One subsystem of S41_minglc_871_04-11-2021 (andreas-wagner-uzh/community-assembly-2022), a genome-scale metabolic model of an organism or community that the file does not name: 4 reactions.
The model file names no subsystems; reactions are grouped by the subsystem or pathway that their identifiers have in BiGG, VMH, KEGG or MetaCyc, so a group may be only a fragment of its pathway.

reaction | equation | compartment | EC | gene rule | PMID
(R)-Malate hydro-lyase | mal-D ⇌ H2O + Maleate | cytosol | - | - | -
4-hydroxybutyryl-CoA dehydratase | 4-Hydroxybutyryl-CoA ⇌ H2O + 3-Butenoyl-CoA | cytosol | - | - | -
2-Hydroxyglutarate:(acceptor) 2-oxidoreductase | 2-Oxoglutarate + fadh2 → FAD + 2-Hydroxyglutarate | cytosol | - | - | -
(E)-Glutaconate CoA-transferase | Acetyl-CoA + 2-Hydroxyglutarate ⇌ Acetate + 2-Hydroxyglutaryl-CoA | cytosol | - | - | -

Subsystem: Butanoate metabolism